Genome-scale metabolic model for hepatocytes, iHepatocytes2322 (SysBioChalmers/EnzymeConstrained_humanModels): Transport, extracellular (part 1 of 8)
Organism: Homo sapiens
1547 reactions and 257 genes.

- NEFA blood pool in_CHO2R → 0.0048 (10Z)-heptadecenoic acid_C17H32O2 + 0.0016 (11Z,14Z)-eicosadienoic acid_C20H36O2 + 0.0016 (11Z,14Z,17Z)-eicosatrienoic acid_C20H34O2 + 0.0001 (13Z)-eicosenoic acid_C20H38O2 + 0.0001 (13Z)-octadecenoic acid_C18H34O2 + 0.0001 (13Z,16Z)-docosadienoic acid_C22H40O2 + 0.0001 (4Z,7Z,10Z,13Z,16Z)-DPA_C22H34O2 + 0.0001 (6Z,9Z)-octadecadienoic acid_C18H32O2 + 0.0001 (6Z,9Z,12Z,15Z,18Z)-TPA_C24H38O2 + 0.0001 (6Z,9Z,12Z,15Z,18Z,21Z)-THA_C24H36O2 + 0.0001 (7Z)-octadecenoic acid_C18H34O2 + 0.0001 (7Z)-tetradecenoic acid_C14H26O2 + 0.0001 (9E)-tetradecenoic acid_C14H26O2 + 0.0001 (9Z,12Z,15Z,18Z)-TTA_C24H40O2 + 0.0001 (9Z,12Z,15Z,18Z,21Z)-TPA_C24H38O2 + 0.0001 10,13,16,19-docosatetraenoic acid_C22H36O2 + 0.0001 10,13,16-docosatriynoic acid_C22H38O2 + 0.0001 12,15,18,21-tetracosatetraenoic acid_C24H40O2 + 0.0001 13,16,19-docosatrienoic acid_C22H38O2 + 0.0001 7-palmitoleic acid_C16H30O2 + 0.0001 8,11-eicosadienoic acid_C20H36O2 + 0.0001 9-eicosenoic acid_C20H38O2 + 0.0001 9-heptadecylenic acid_C17H32O2 + 0.0017 adrenic acid_C22H36O2 + 0.0137 arachidonate_C20H32O2 + 0.0007 behenic acid_C22H44O2 + 0.0005 cerotic acid_C26H52O2 + 0.0001 cis-cetoleic acid_C22H42O2 + 0.0002 cis-erucic acid_C22H42O2 + 0.0001 cis-gondoic acid_C20H38O2 + 0.0001 cis-vaccenic acid_C18H34O2 + 0.0046 DHA_C22H32O2 + 0.0025 dihomo-gamma-linolenate_C20H34O2 + 0.0019 DPA_C22H34O2 + 0.0011 eicosanoate_C20H40O2 + 0.0001 elaidate_C18H34O2 + 0.002 EPA_C20H30O2 + 0.0048 gamma-linolenate_C18H30O2 + 0.0001 henicosanoic acid_C21H42O2 + 0.0034 lauric acid_C12H24O2 + 0.0012 lignocerate_C24H48O2 + 0.071 linoleate_C18H32O2 + 0.0005 linolenate_C18H30O2 + 0.0056 margaric acid_C17H34O2 + 0.0005 mead acid_C20H34O2 + 0.0283 myristic acid_C14H28O2 + 0.0003 nervonic acid_C24H46O2 + 0.0001 nonadecylic acid_C19H38O2 + 0.3746 oleate_C18H34O2 + 0.0001 omega-3-arachidonic acid_C20H32O2 + 0.2949 palmitate_C16H32O2 + 0.0686 palmitolate_C16H30O2 + 0.003 pentadecylic acid_C15H30O2 + 0.0001 physeteric acid_C14H26O2 + 0.1031 stearate_C18H36O2 + 0.0001 stearidonic acid_C18H28O2 + 0.0002 tricosanoic acid_C23H46O2 + 0.0001 tridecylic acid_C13H26O2 + 0.0001 ximenic acid_C26H50O2 in the compartment C_s. HMR 0015, no gene assigned.
- (10Z)-heptadecenoic acid_C17H32O2 [compartment C_s] → (10Z)-heptadecenoic acid_C17H32O2 [cytosol]. HMR 0240, encoded by (SLC27A6) or (SLC27A1) or (SLC27A3) or (FABP1) or (FABP5) or (SLC27A4) or (FABP4) or (FABP12).
- (10Z)-heptadecenoic acid_C17H32O2 [cytosol] + ATP_C10H16N5O13P3 [cytosol] + H2O_H2O [cytosol] → (10Z)-heptadecenoic acid_C17H32O2 [compartment C_s] + ADP_C10H15N5O10P2 [cytosol] + Pi_H3PO4 [cytosol]. HMR 0243, encoded by ABCA1.
- ADP_C10H15N5O10P2 [cytosol] → ADP_C10H15N5O10P2 [compartment C_s]. HMR_7781, no gene assigned.
- (11Z,14Z)-eicosadienoic acid_C20H36O2 [compartment C_s] → (11Z,14Z)-eicosadienoic acid_C20H36O2 [cytosol]. HMR 0428, encoded by (SLC27A6) or (SLC27A1) or (SLC27A3) or (FABP1) or (FABP5) or (SLC27A4) or (FABP4) or (FABP12).
- (11Z,14Z)-eicosadienoic acid_C20H36O2 [cytosol] + ATP_C10H16N5O13P3 [cytosol] + H2O_H2O [cytosol] → (11Z,14Z)-eicosadienoic acid_C20H36O2 [compartment C_s] + ADP_C10H15N5O10P2 [cytosol] + Pi_H3PO4 [cytosol]. HMR 0431, encoded by ABCA1.
- (11Z,14Z,17Z)-eicosatrienoic acid_C20H34O2 [compartment C_s] → (11Z,14Z,17Z)-eicosatrienoic acid_C20H34O2 [cytosol]. HMR 0380, encoded by (SLC27A6) or (SLC27A1) or (SLC27A3) or (FABP1) or (FABP5) or (SLC27A4) or (FABP4) or (FABP12).
- (11Z,14Z,17Z)-eicosatrienoic acid_C20H34O2 [cytosol] + ATP_C10H16N5O13P3 [cytosol] + H2O_H2O [cytosol] → (11Z,14Z,17Z)-eicosatrienoic acid_C20H34O2 [compartment C_s] + ADP_C10H15N5O10P2 [cytosol] + Pi_H3PO4 [cytosol]. HMR 0383, encoded by ABCA1.
- (13Z)-eicosenoic acid_C20H38O2 [compartment C_s] → (13Z)-eicosenoic acid_C20H38O2 [cytosol]. HMR 0288, encoded by (SLC27A6) or (SLC27A1) or (SLC27A3) or (FABP1) or (FABP5) or (SLC27A4) or (FABP4) or (FABP12).
- (13Z)-eicosenoic acid_C20H38O2 [cytosol] + ATP_C10H16N5O13P3 [cytosol] + H2O_H2O [cytosol] → (13Z)-eicosenoic acid_C20H38O2 [compartment C_s] + ADP_C10H15N5O10P2 [cytosol] + Pi_H3PO4 [cytosol]. HMR 0291, encoded by ABCA1.
- (13Z)-octadecenoic acid_C18H34O2 [compartment C_s] → (13Z)-octadecenoic acid_C18H34O2 [cytosol]. HMR 0254, encoded by (SLC27A6) or (SLC27A1) or (SLC27A3) or (FABP1) or (FABP5) or (SLC27A4) or (FABP4) or (FABP12).
- (13Z)-octadecenoic acid_C18H34O2 [cytosol] + ATP_C10H16N5O13P3 [cytosol] + H2O_H2O [cytosol] → (13Z)-octadecenoic acid_C18H34O2 [compartment C_s] + ADP_C10H15N5O10P2 [cytosol] + Pi_H3PO4 [cytosol]. HMR 0257, encoded by ABCA1.
- (13Z,16Z)-docosadienoic acid_C22H40O2 [compartment C_s] → (13Z,16Z)-docosadienoic acid_C22H40O2 [cytosol]. HMR 0432, encoded by (SLC27A6) or (SLC27A1) or (SLC27A3) or (FABP1) or (FABP5) or (SLC27A4) or (FABP4) or (FABP12).
- (13Z,16Z)-docosadienoic acid_C22H40O2 [cytosol] + ATP_C10H16N5O13P3 [cytosol] + H2O_H2O [cytosol] → (13Z,16Z)-docosadienoic acid_C22H40O2 [compartment C_s] + ADP_C10H15N5O10P2 [cytosol] + Pi_H3PO4 [cytosol]. HMR 0435, encoded by ABCA1.
- (4Z,7Z,10Z,13Z,16Z)-DPA_C22H34O2 [compartment C_s] → (4Z,7Z,10Z,13Z,16Z)-DPA_C22H34O2 [cytosol]. HMR_0424, encoded by (SLC27A6) or (SLC27A1) or (SLC27A3) or (FABP1) or (FABP5) or (SLC27A4) or (FABP4) or (FABP12).
- (4Z,7Z,10Z,13Z,16Z)-DPA_C22H34O2 [cytosol] + ATP_C10H16N5O13P3 [cytosol] + H2O_H2O [cytosol] → (4Z,7Z,10Z,13Z,16Z)-DPA_C22H34O2 [compartment C_s] + ADP_C10H15N5O10P2 [cytosol] + Pi_H3PO4 [cytosol]. HMR 0427, encoded by ABCA1.
- (6Z,9Z)-octadecadienoic acid_C18H32O2 [compartment C_s] → (6Z,9Z)-octadecadienoic acid_C18H32O2 [cytosol]. HMR_0274, encoded by (SLC27A6) or (SLC27A1) or (SLC27A3) or (FABP1) or (FABP5) or (SLC27A4) or (FABP4) or (FABP12).
- (6Z,9Z)-octadecadienoic acid_C18H32O2 [cytosol] + ATP_C10H16N5O13P3 [cytosol] + H2O_H2O [cytosol] → (6Z,9Z)-octadecadienoic acid_C18H32O2 [compartment C_s] + ADP_C10H15N5O10P2 [cytosol] + Pi_H3PO4 [cytosol]. HMR 0277, encoded by ABCA1.
- (6Z,9Z,12Z,15Z,18Z)-TPA_C24H38O2 [compartment C_s] → (6Z,9Z,12Z,15Z,18Z)-TPA_C24H38O2 [cytosol]. HMR_0420, encoded by (SLC27A6) or (SLC27A1) or (SLC27A3) or (FABP1) or (FABP5) or (SLC27A4) or (FABP4) or (FABP12).
- (6Z,9Z,12Z,15Z,18Z)-TPA_C24H38O2 [cytosol] + ATP_C10H16N5O13P3 [cytosol] + H2O_H2O [cytosol] → (6Z,9Z,12Z,15Z,18Z)-TPA_C24H38O2 [compartment C_s] + ADP_C10H15N5O10P2 [cytosol] + Pi_H3PO4 [cytosol]. HMR 0423, encoded by ABCA1.
- (6Z,9Z,12Z,15Z,18Z,21Z)-THA_C24H36O2 [compartment C_s] → (6Z,9Z,12Z,15Z,18Z,21Z)-THA_C24H36O2 [cytosol]. HMR_0372, encoded by (SLC27A6) or (SLC27A1) or (SLC27A3) or (FABP1) or (FABP5) or (SLC27A4) or (FABP4) or (FABP12).
- (6Z,9Z,12Z,15Z,18Z,21Z)-THA_C24H36O2 [cytosol] + ATP_C10H16N5O13P3 [cytosol] + H2O_H2O [cytosol] → (6Z,9Z,12Z,15Z,18Z,21Z)-THA_C24H36O2 [compartment C_s] + ADP_C10H15N5O10P2 [cytosol] + Pi_H3PO4 [cytosol]. HMR 0375, encoded by ABCA1.
- (7Z)-octadecenoic acid_C18H34O2 [compartment C_s] → (7Z)-octadecenoic acid_C18H34O2 [cytosol]. HMR 0270, encoded by (SLC27A6) or (SLC27A1) or (SLC27A3) or (FABP1) or (FABP5) or (SLC27A4) or (FABP4) or (FABP12).
- (7Z)-octadecenoic acid_C18H34O2 [cytosol] + ATP_C10H16N5O13P3 [cytosol] + H2O_H2O [cytosol] → (7Z)-octadecenoic acid_C18H34O2 [compartment C_s] + ADP_C10H15N5O10P2 [cytosol] + Pi_H3PO4 [cytosol]. HMR 0273, encoded by ABCA1.
- (7Z)-tetradecenoic acid_C14H26O2 [compartment C_s] → (7Z)-tetradecenoic acid_C14H26O2 [cytosol]. HMR 0203, encoded by (SLC27A6) or (SLC27A1) or (SLC27A3) or (FABP1) or (FABP5) or (SLC27A4) or (FABP4) or (FABP12).
- (7Z)-tetradecenoic acid_C14H26O2 [cytosol] + ATP_C10H16N5O13P3 [cytosol] + H2O_H2O [cytosol] → (7Z)-tetradecenoic acid_C14H26O2 [compartment C_s] + ADP_C10H15N5O10P2 [cytosol] + Pi_H3PO4 [cytosol]. HMR 0207, encoded by ABCA1.
- (9E)-tetradecenoic acid_C14H26O2 [compartment C_s] → (9E)-tetradecenoic acid_C14H26O2 [cytosol]. HMR_0199, encoded by (SLC27A6) or (SLC27A1) or (SLC27A3) or (FABP1) or (FABP5) or (SLC27A4) or (FABP4) or (FABP12).
- (9E)-tetradecenoic acid_C14H26O2 [cytosol] + ATP_C10H16N5O13P3 [cytosol] + H2O_H2O [cytosol] → (9E)-tetradecenoic acid_C14H26O2 [compartment C_s] + ADP_C10H15N5O10P2 [cytosol] + Pi_H3PO4 [cytosol]. HMR_0202, encoded by ABCA1.
- (9Z,12Z,15Z,18Z)-TTA_C24H40O2 [compartment C_s] → (9Z,12Z,15Z,18Z)-TTA_C24H40O2 [cytosol]. HMR_0416, encoded by (SLC27A6) or (SLC27A1) or (SLC27A3) or (FABP1) or (FABP5) or (SLC27A4) or (FABP4) or (FABP12).
- (9Z,12Z,15Z,18Z)-TTA_C24H40O2 [cytosol] + ATP_C10H16N5O13P3 [cytosol] + H2O_H2O [cytosol] → (9Z,12Z,15Z,18Z)-TTA_C24H40O2 [compartment C_s] + ADP_C10H15N5O10P2 [cytosol] + Pi_H3PO4 [cytosol]. HMR 0419, encoded by ABCA1.
- (9Z,12Z,15Z,18Z,21Z)-TPA_C24H38O2 [compartment C_s] → (9Z,12Z,15Z,18Z,21Z)-TPA_C24H38O2 [cytosol]. HMR_0368, encoded by (SLC27A6) or (SLC27A1) or (SLC27A3) or (FABP1) or (FABP5) or (SLC27A4) or (FABP4) or (FABP12).
- (9Z,12Z,15Z,18Z,21Z)-TPA_C24H38O2 [cytosol] + ATP_C10H16N5O13P3 [cytosol] + H2O_H2O [cytosol] → (9Z,12Z,15Z,18Z,21Z)-TPA_C24H38O2 [compartment C_s] + ADP_C10H15N5O10P2 [cytosol] + Pi_H3PO4 [cytosol]. HMR 0371, encoded by ABCA1.
- 10,13,16,19-docosatetraenoic acid_C22H36O2 [compartment C_s] → 10,13,16,19-docosatetraenoic acid_C22H36O2 [cytosol]. HMR 0388, encoded by (SLC27A6) or (SLC27A1) or (SLC27A3) or (FABP1) or (FABP5) or (SLC27A4) or (FABP4) or (FABP12).
- 10,13,16,19-docosatetraenoic acid_C22H36O2 [cytosol] + ATP_C10H16N5O13P3 [cytosol] + H2O_H2O [cytosol] → 10,13,16,19-docosatetraenoic acid_C22H36O2 [compartment C_s] + ADP_C10H15N5O10P2 [cytosol] + Pi_H3PO4 [cytosol]. HMR 0391, encoded by ABCA1.
- 10,13,16-docosatriynoic acid_C22H38O2 [compartment C_s] → 10,13,16-docosatriynoic acid_C22H38O2 [cytosol]. HMR 0436, encoded by (SLC27A6) or (SLC27A1) or (SLC27A3) or (FABP1) or (FABP5) or (SLC27A4) or (FABP4) or (FABP12).
- 10,13,16-docosatriynoic acid_C22H38O2 [cytosol] + ATP_C10H16N5O13P3 [cytosol] + H2O_H2O [cytosol] → 10,13,16-docosatriynoic acid_C22H38O2 [compartment C_s] + ADP_C10H15N5O10P2 [cytosol] + Pi_H3PO4 [cytosol]. HMR 0439, encoded by ABCA1.
- 12,15,18,21-tetracosatetraenoic acid_C24H40O2 [compartment C_s] → 12,15,18,21-tetracosatetraenoic acid_C24H40O2 [cytosol]. HMR 0392, encoded by (SLC27A6) or (SLC27A1) or (SLC27A3) or (FABP1) or (FABP5) or (SLC27A4) or (FABP4) or (FABP12).
- 12,15,18,21-tetracosatetraenoic acid_C24H40O2 [cytosol] + ATP_C10H16N5O13P3 [cytosol] + H2O_H2O [cytosol] → 12,15,18,21-tetracosatetraenoic acid_C24H40O2 [compartment C_s] + ADP_C10H15N5O10P2 [cytosol] + Pi_H3PO4 [cytosol]. HMR 0395, encoded by ABCA1.
- 13,16,19-docosatrienoic acid_C22H38O2 [compartment C_s] → 13,16,19-docosatrienoic acid_C22H38O2 [cytosol]. HMR 0384, encoded by (SLC27A6) or (SLC27A1) or (SLC27A3) or (FABP1) or (FABP5) or (SLC27A4) or (FABP4) or (FABP12).
- 13,16,19-docosatrienoic acid_C22H38O2 [cytosol] + ATP_C10H16N5O13P3 [cytosol] + H2O_H2O [cytosol] → 13,16,19-docosatrienoic acid_C22H38O2 [compartment C_s] + ADP_C10H15N5O10P2 [cytosol] + Pi_H3PO4 [cytosol]. HMR 0387, encoded by ABCA1.
- 7-palmitoleic acid_C16H30O2 [compartment C_s] → 7-palmitoleic acid_C16H30O2 [cytosol]. HMR 0232, encoded by (SLC27A6) or (SLC27A1) or (SLC27A3) or (FABP1) or (FABP5) or (SLC27A4) or (FABP4) or (FABP12).
- 7-palmitoleic acid_C16H30O2 [cytosol] + ATP_C10H16N5O13P3 [cytosol] + H2O_H2O [cytosol] → 7-palmitoleic acid_C16H30O2 [compartment C_s] + ADP_C10H15N5O10P2 [cytosol] + Pi_H3PO4 [cytosol]. HMR 0235, encoded by ABCA1.
- 8,11-eicosadienoic acid_C20H36O2 [compartment C_s] → 8,11-eicosadienoic acid_C20H36O2 [cytosol]. HMR 0300, encoded by (SLC27A6) or (SLC27A1) or (SLC27A3) or (FABP1) or (FABP5) or (SLC27A4) or (FABP4) or (FABP12).
- 8,11-eicosadienoic acid_C20H36O2 [cytosol] + ATP_C10H16N5O13P3 [cytosol] + H2O_H2O [cytosol] → 8,11-eicosadienoic acid_C20H36O2 [compartment C_s] + ADP_C10H15N5O10P2 [cytosol] + Pi_H3PO4 [cytosol]. HMR 0303, encoded by ABCA1.
- 9-eicosenoic acid_C20H38O2 [compartment C_s] → 9-eicosenoic acid_C20H38O2 [cytosol]. HMR 0296, encoded by (SLC27A6) or (SLC27A1) or (SLC27A3) or (FABP1) or (FABP5) or (SLC27A4) or (FABP4) or (FABP12).
- 9-eicosenoic acid_C20H38O2 [cytosol] + ATP_C10H16N5O13P3 [cytosol] + H2O_H2O [cytosol] → 9-eicosenoic acid_C20H38O2 [compartment C_s] + ADP_C10H15N5O10P2 [cytosol] + Pi_H3PO4 [cytosol]. HMR 0299, encoded by ABCA1.
- 9-heptadecylenic acid_C17H32O2 [compartment C_s] → 9-heptadecylenic acid_C17H32O2 [cytosol]. HMR 0244, encoded by (SLC27A6) or (SLC27A1) or (SLC27A3) or (FABP1) or (FABP5) or (SLC27A4) or (FABP4) or (FABP12).
- 9-heptadecylenic acid_C17H32O2 [cytosol] + ATP_C10H16N5O13P3 [cytosol] + H2O_H2O [cytosol] → 9-heptadecylenic acid_C17H32O2 [compartment C_s] + ADP_C10H15N5O10P2 [cytosol] + Pi_H3PO4 [cytosol]. HMR 0247, encoded by ABCA1.
- adrenic acid_C22H36O2 [compartment C_s] → adrenic acid_C22H36O2 [cytosol]. HMR_0412, encoded by (SLC27A6) or (SLC27A1) or (SLC27A3) or (FABP1) or (FABP5) or (SLC27A4) or (FABP4) or (FABP12).
- adrenic acid_C22H36O2 [cytosol] + ATP_C10H16N5O13P3 [cytosol] + H2O_H2O [cytosol] → ADP_C10H15N5O10P2 [cytosol] + adrenic acid_C22H36O2 [compartment C_s] + Pi_H3PO4 [cytosol]. HMR 0415, encoded by ABCA1.
- adrenic acid_C22H36O2 [compartment C_s] + Na+_Na [compartment C_s] → adrenic acid_C22H36O2 [cytosol] + Na+_Na [cytosol]. HMR_8944 (EC 6.2.1.-), encoded by (SLC27A6) or (SLC27A1) or (SLC27A3) or (SLC27A4).
- Na+_Na [cytosol] + sulfite_H2SO3 [cytosol] ⇌ Na+_Na [compartment C_s] + sulfite_H2SO3 [compartment C_s]. HMR 3951, no gene assigned.
- 4-aminobutyrate_C4H9NO2 [compartment C_s] + 2 Na+_Na [compartment C_s] → 4-aminobutyrate_C4H9NO2 [cytosol] + 2 Na+_Na [cytosol]. HMR_4691, encoded by (SLC6A12) or (SLC6A11).
- 3 4-aminobutyrate_C4H9NO2 [cytosol] + ATP_C10H16N5O13P3 [cytosol] + H2O_H2O [cytosol] → 3 4-aminobutyrate_C4H9NO2 [compartment C_s] + ADP_C10H15N5O10P2 [cytosol] + Pi_H3PO4 [cytosol]. HMR_7738, encoded by SLC32A1.
- 4-aminobutyrate_C4H9NO2 [compartment C_s] + H+_H [compartment C_s] → 4-aminobutyrate_C4H9NO2 [cytosol] + H+_H [cytosol]. HMR_8354, encoded by SLC36A1.
- alanine_C3H7NO2 [compartment C_s] + H+_H [cytosol] + 2 Na+_Na [compartment C_s] → alanine_C3H7NO2 [cytosol] + H+_H [compartment C_s] + 2 Na+_Na [cytosol]. HMR_5307, encoded by (SLC38A5) or (SLC38A3).
- alanine_C3H7NO2 [cytosol] + glycine_C2H5NO2 [compartment C_s] ⇌ alanine_C3H7NO2 [compartment C_s] + glycine_C2H5NO2 [cytosol]. HMR_5458, encoded by (SLC7A5) or (SLC7A10) or (SLC3A2).
- alanine_C3H7NO2 [compartment C_s] → alanine_C3H7NO2 [cytosol]. HMR_5077, encoded by (SLC7A2) or (SLC7A8) or (SLC7A5) or (SLC36A1) or (SLC7A10) or (SLC7A1) or (SLC43A1) or (SLC7A7) or (SLC7A3) or (SLC43A2) or (SLC3A2).
- alanine_C3H7NO2 [cytosol] + glutamine_C5H10N2O3 [compartment C_s] ⇌ alanine_C3H7NO2 [compartment C_s] + glutamine_C5H10N2O3 [cytosol]. HMR_5473, encoded by (SLC7A5) or (SLC7A10) or (SLC3A2).
- alanine_C3H7NO2 [compartment C_s] + Na+_Na [compartment C_s] → alanine_C3H7NO2 [cytosol] + Na+_Na [cytosol]. HMR_5305, encoded by (SLC7A2) or (SLC6A15) or (ENSG00000087916) or (SLC1A5) or (SLC38A1) or (SLC1A4) or (SLC38A2) or (SLC38A4) or (SLC7A1) or (SLC7A3) or (SLC6A19).
- alanine_C3H7NO2 [cytosol] + serine_C3H7NO3 [compartment C_s] ⇌ alanine_C3H7NO2 [compartment C_s] + serine_C3H7NO3 [cytosol]. HMR_5474, encoded by SLC7A5.
- alanine_C3H7NO2 [cytosol] + methionine_C5H11NO2S [compartment C_s] ⇌ alanine_C3H7NO2 [compartment C_s] + methionine_C5H11NO2S [cytosol]. HMR_5475, encoded by SLC7A5.
- alanine_C3H7NO2 [cytosol] + tryptophan_C11H12N2O2 [compartment C_s] ⇌ alanine_C3H7NO2 [compartment C_s] + tryptophan_C11H12N2O2 [cytosol]. HMR_5476, encoded by SLC7A5.
- alanine_C3H7NO2 [cytosol] + phenylalanine_C9H11NO2 [compartment C_s] ⇌ alanine_C3H7NO2 [compartment C_s] + phenylalanine_C9H11NO2 [cytosol]. HMR_5477, encoded by SLC7A5.
- alanine_C3H7NO2 [cytosol] + tyrosine_C9H11NO3 [compartment C_s] ⇌ alanine_C3H7NO2 [compartment C_s] + tyrosine_C9H11NO3 [cytosol]. HMR_5478, encoded by SLC7A5.
- alanine_C3H7NO2 [cytosol] + cysteine_C3H7NO2S [compartment C_s] ⇌ alanine_C3H7NO2 [compartment C_s] + cysteine_C3H7NO2S [cytosol]. HMR_5479, encoded by SLC7A5.
- alanine_C3H7NO2 [cytosol] + leucine_C6H13NO2 [compartment C_s] ⇌ alanine_C3H7NO2 [compartment C_s] + leucine_C6H13NO2 [cytosol]. HMR_5480, encoded by SLC7A5.
- alanine_C3H7NO2 [cytosol] + proline_C5H9NO2 [compartment C_s] ⇌ alanine_C3H7NO2 [compartment C_s] + proline_C5H9NO2 [cytosol]. HMR_5481, encoded by SLC7A5.
- alanine_C3H7NO2 [cytosol] + asparagine_C4H8N2O3 [compartment C_s] ⇌ alanine_C3H7NO2 [compartment C_s] + asparagine_C4H8N2O3 [cytosol]. HMR_5482, encoded by SLC7A5.
- alanine_C3H7NO2 [cytosol] + valine_C5H11NO2 [compartment C_s] ⇌ alanine_C3H7NO2 [compartment C_s] + valine_C5H11NO2 [cytosol]. HMR_5483, encoded by SLC7A5.
- alanine_C3H7NO2 [cytosol] + threonine_C4H9NO3 [compartment C_s] ⇌ alanine_C3H7NO2 [compartment C_s] + threonine_C4H9NO3 [cytosol]. HMR_5484, encoded by SLC7A5.
- alanine_C3H7NO2 [cytosol] + homoserine_C4H9NO3 [compartment C_s] ⇌ alanine_C3H7NO2 [compartment C_s] + homoserine_C4H9NO3 [cytosol]. HMR_5485, encoded by SLC7A5.
- alanine_C3H7NO2 [cytosol] + isoleucine_C6H13NO2 [compartment C_s] ⇌ alanine_C3H7NO2 [compartment C_s] + isoleucine_C6H13NO2 [cytosol]. HMR_5486, encoded by SLC7A5.
- alanine_C3H7NO2 [compartment C_s] + glycine_C2H5NO2 [cytosol] + Na+_Na [compartment C_s] → alanine_C3H7NO2 [cytosol] + glycine_C2H5NO2 [compartment C_s] + Na+_Na [cytosol]. HMR_5602, encoded by (SLC7A6) or (SLC7A5).
- alanine_C3H7NO2 [cytosol] + glycine_C2H5NO2 [compartment C_s] + Na+_Na [compartment C_s] → alanine_C3H7NO2 [compartment C_s] + glycine_C2H5NO2 [cytosol] + Na+_Na [cytosol]. HMR_5587, encoded by (SLC7A6) or (SLC7A5).
- alanine_C3H7NO2 [compartment C_s] + glutamine_C5H10N2O3 [cytosol] + Na+_Na [compartment C_s] → alanine_C3H7NO2 [cytosol] + glutamine_C5H10N2O3 [compartment C_s] + Na+_Na [cytosol]. HMR_5603, encoded by (SLC7A6) or (SLC1A5).
- alanine_C3H7NO2 [cytosol] + glutamine_C5H10N2O3 [compartment C_s] + Na+_Na [compartment C_s] → alanine_C3H7NO2 [compartment C_s] + glutamine_C5H10N2O3 [cytosol] + Na+_Na [cytosol]. HMR_5618, encoded by (SLC7A6) or (SLC1A5).
- alanine_C3H7NO2 [compartment C_s] + Na+_Na [compartment C_s] + serine_C3H7NO3 [cytosol] → alanine_C3H7NO2 [cytosol] + Na+_Na [cytosol] + serine_C3H7NO3 [compartment C_s]. HMR_5604, encoded by (SLC7A6) or (SLC1A5) or (SLC1A4).
- alanine_C3H7NO2 [cytosol] + Na+_Na [compartment C_s] + serine_C3H7NO3 [compartment C_s] → alanine_C3H7NO2 [compartment C_s] + Na+_Na [cytosol] + serine_C3H7NO3 [cytosol]. HMR_5633, encoded by (SLC7A6) or (SLC1A5) or (SLC1A4).
- alanine_C3H7NO2 [compartment C_s] + methionine_C5H11NO2S [cytosol] + Na+_Na [compartment C_s] → alanine_C3H7NO2 [cytosol] + methionine_C5H11NO2S [compartment C_s] + Na+_Na [cytosol]. HMR_5605, encoded by (SLC7A6) or (SLC7A5).
- alanine_C3H7NO2 [cytosol] + methionine_C5H11NO2S [compartment C_s] + Na+_Na [compartment C_s] → alanine_C3H7NO2 [compartment C_s] + methionine_C5H11NO2S [cytosol] + Na+_Na [cytosol]. HMR_5648, encoded by (SLC7A6) or (SLC7A5).
- alanine_C3H7NO2 [compartment C_s] + Na+_Na [compartment C_s] + tryptophan_C11H12N2O2 [cytosol] → alanine_C3H7NO2 [cytosol] + Na+_Na [cytosol] + tryptophan_C11H12N2O2 [compartment C_s]. HMR_5606, encoded by (SLC7A6) or (SLC7A5).
- alanine_C3H7NO2 [cytosol] + Na+_Na [compartment C_s] + tryptophan_C11H12N2O2 [compartment C_s] → alanine_C3H7NO2 [compartment C_s] + Na+_Na [cytosol] + tryptophan_C11H12N2O2 [cytosol]. HMR_5663, encoded by (SLC7A6) or (SLC7A5).
- alanine_C3H7NO2 [compartment C_s] + Na+_Na [compartment C_s] + phenylalanine_C9H11NO2 [cytosol] → alanine_C3H7NO2 [cytosol] + Na+_Na [cytosol] + phenylalanine_C9H11NO2 [compartment C_s]. HMR_5607, encoded by (SLC7A6) or (SLC7A5).
- alanine_C3H7NO2 [cytosol] + Na+_Na [compartment C_s] + phenylalanine_C9H11NO2 [compartment C_s] → alanine_C3H7NO2 [compartment C_s] + Na+_Na [cytosol] + phenylalanine_C9H11NO2 [cytosol]. HMR_5678, encoded by SLC7A6.
- alanine_C3H7NO2 [compartment C_s] + Na+_Na [compartment C_s] + tyrosine_C9H11NO3 [cytosol] → alanine_C3H7NO2 [cytosol] + Na+_Na [cytosol] + tyrosine_C9H11NO3 [compartment C_s]. HMR_5608, encoded by (SLC7A6) or (SLC7A5).
- alanine_C3H7NO2 [cytosol] + Na+_Na [compartment C_s] + tyrosine_C9H11NO3 [compartment C_s] → alanine_C3H7NO2 [compartment C_s] + Na+_Na [cytosol] + tyrosine_C9H11NO3 [cytosol]. HMR_5693, encoded by SLC7A6.
- alanine_C3H7NO2 [compartment C_s] + cysteine_C3H7NO2S [cytosol] + Na+_Na [compartment C_s] → alanine_C3H7NO2 [cytosol] + cysteine_C3H7NO2S [compartment C_s] + Na+_Na [cytosol]. HMR_5609, encoded by (SLC7A6) or (SLC1A5) or (SLC1A4).
- alanine_C3H7NO2 [cytosol] + cysteine_C3H7NO2S [compartment C_s] + Na+_Na [compartment C_s] → alanine_C3H7NO2 [compartment C_s] + cysteine_C3H7NO2S [cytosol] + Na+_Na [cytosol]. HMR_5708, encoded by (SLC7A6) or (SLC1A5) or (SLC1A4).
- alanine_C3H7NO2 [compartment C_s] + leucine_C6H13NO2 [cytosol] + Na+_Na [compartment C_s] → alanine_C3H7NO2 [cytosol] + leucine_C6H13NO2 [compartment C_s] + Na+_Na [cytosol]. HMR_5610, encoded by (SLC7A6) or (SLC7A5).
- alanine_C3H7NO2 [cytosol] + leucine_C6H13NO2 [compartment C_s] + Na+_Na [compartment C_s] → alanine_C3H7NO2 [compartment C_s] + leucine_C6H13NO2 [cytosol] + Na+_Na [cytosol]. HMR_5723, encoded by SLC7A6.
- alanine_C3H7NO2 [compartment C_s] + Na+_Na [compartment C_s] + proline_C5H9NO2 [cytosol] → alanine_C3H7NO2 [cytosol] + Na+_Na [cytosol] + proline_C5H9NO2 [compartment C_s]. HMR_5611, encoded by (SLC7A6) or (SLC7A5).
- alanine_C3H7NO2 [cytosol] + Na+_Na [compartment C_s] + proline_C5H9NO2 [compartment C_s] → alanine_C3H7NO2 [compartment C_s] + Na+_Na [cytosol] + proline_C5H9NO2 [cytosol]. HMR_5738, encoded by SLC7A6.
- alanine_C3H7NO2 [compartment C_s] + asparagine_C4H8N2O3 [cytosol] + Na+_Na [compartment C_s] → alanine_C3H7NO2 [cytosol] + asparagine_C4H8N2O3 [compartment C_s] + Na+_Na [cytosol]. HMR_5612, encoded by (SLC7A6) or (SLC1A5).
- alanine_C3H7NO2 [cytosol] + asparagine_C4H8N2O3 [compartment C_s] + Na+_Na [compartment C_s] → alanine_C3H7NO2 [compartment C_s] + asparagine_C4H8N2O3 [cytosol] + Na+_Na [cytosol]. HMR_5753, encoded by (SLC7A6) or (SLC1A5).
- alanine_C3H7NO2 [compartment C_s] + Na+_Na [compartment C_s] + valine_C5H11NO2 [cytosol] → alanine_C3H7NO2 [cytosol] + Na+_Na [cytosol] + valine_C5H11NO2 [compartment C_s]. HMR_5613, encoded by (SLC7A6) or (SLC7A5).
- alanine_C3H7NO2 [cytosol] + Na+_Na [compartment C_s] + valine_C5H11NO2 [compartment C_s] → alanine_C3H7NO2 [compartment C_s] + Na+_Na [cytosol] + valine_C5H11NO2 [cytosol]. HMR_5768, encoded by SLC7A6.
- alanine_C3H7NO2 [compartment C_s] + Na+_Na [compartment C_s] + threonine_C4H9NO3 [cytosol] → alanine_C3H7NO2 [cytosol] + Na+_Na [cytosol] + threonine_C4H9NO3 [compartment C_s]. HMR_5614, encoded by (SLC7A6) or (SLC1A5) or (SLC1A4).
- alanine_C3H7NO2 [cytosol] + Na+_Na [compartment C_s] + threonine_C4H9NO3 [compartment C_s] → alanine_C3H7NO2 [compartment C_s] + Na+_Na [cytosol] + threonine_C4H9NO3 [cytosol]. HMR_5783, encoded by (SLC7A6) or (SLC1A5) or (SLC1A4).
- alanine_C3H7NO2 [compartment C_s] + homoserine_C4H9NO3 [cytosol] + Na+_Na [compartment C_s] → alanine_C3H7NO2 [cytosol] + homoserine_C4H9NO3 [compartment C_s] + Na+_Na [cytosol]. HMR_5615, encoded by (SLC7A6) or (SLC7A5).
- alanine_C3H7NO2 [cytosol] + homoserine_C4H9NO3 [compartment C_s] + Na+_Na [compartment C_s] → alanine_C3H7NO2 [compartment C_s] + homoserine_C4H9NO3 [cytosol] + Na+_Na [cytosol]. HMR_5798, encoded by SLC7A6.
- alanine_C3H7NO2 [compartment C_s] + isoleucine_C6H13NO2 [cytosol] + Na+_Na [compartment C_s] → alanine_C3H7NO2 [cytosol] + isoleucine_C6H13NO2 [compartment C_s] + Na+_Na [cytosol]. HMR_5616, encoded by (SLC7A6) or (SLC7A5).
- alanine_C3H7NO2 [cytosol] + isoleucine_C6H13NO2 [compartment C_s] + Na+_Na [compartment C_s] → alanine_C3H7NO2 [compartment C_s] + isoleucine_C6H13NO2 [cytosol] + Na+_Na [cytosol]. HMR_5813, encoded by SLC7A6.
- alanine_C3H7NO2 [compartment C_s] + lysine_C6H14N2O2 [cytosol] + Na+_Na [compartment C_s] → alanine_C3H7NO2 [cytosol] + lysine_C6H14N2O2 [compartment C_s] + Na+_Na [cytosol]. HMR_5832, encoded by SLC7A6.
- alanine_C3H7NO2 [cytosol] + lysine_C6H14N2O2 [compartment C_s] → alanine_C3H7NO2 [compartment C_s] + lysine_C6H14N2O2 [cytosol]. HMR_5908, encoded by (SLC7A9) or (SLC7A6) or (SLC3A1).
- alanine_C3H7NO2 [compartment C_s] + arginine_C6H14N4O2 [cytosol] + Na+_Na [compartment C_s] → alanine_C3H7NO2 [cytosol] + arginine_C6H14N4O2 [compartment C_s] + Na+_Na [cytosol]. HMR_5833, encoded by SLC7A6.
- alanine_C3H7NO2 [cytosol] + arginine_C6H14N4O2 [compartment C_s] → alanine_C3H7NO2 [compartment C_s] + arginine_C6H14N4O2 [cytosol]. HMR_5924, encoded by (SLC7A9) or (SLC7A6) or (SLC3A1).
- alanine_C3H7NO2 [compartment C_s] + Na+_Na [compartment C_s] + ornithine_C5H12N2O2 [cytosol] → alanine_C3H7NO2 [cytosol] + Na+_Na [cytosol] + ornithine_C5H12N2O2 [compartment C_s]. HMR_5834, encoded by SLC7A6.
- alanine_C3H7NO2 [cytosol] + ornithine_C5H12N2O2 [compartment C_s] → alanine_C3H7NO2 [compartment C_s] + ornithine_C5H12N2O2 [cytosol]. HMR_5940, encoded by (SLC7A9) or (SLC7A6) or (SLC3A1).
- alanine_C3H7NO2 [compartment C_s] + histidine_C6H9N3O2 [cytosol] + Na+_Na [compartment C_s] → alanine_C3H7NO2 [cytosol] + histidine_C6H9N3O2 [compartment C_s] + Na+_Na [cytosol]. HMR_5835, encoded by SLC7A6.
- alanine_C3H7NO2 [cytosol] + histidine_C6H9N3O2 [compartment C_s] → alanine_C3H7NO2 [compartment C_s] + histidine_C6H9N3O2 [cytosol]. HMR_5956, encoded by (SLC7A9) or (SLC7A6) or (SLC3A1).
- alanine_C3H7NO2 [compartment C_s] + citrulline_C6H13N3O3 [cytosol] + Na+_Na [compartment C_s] → alanine_C3H7NO2 [cytosol] + citrulline_C6H13N3O3 [compartment C_s] + Na+_Na [cytosol]. HMR_5836, encoded by SLC7A6.
- alanine_C3H7NO2 [cytosol] + citrulline_C6H13N3O3 [compartment C_s] → alanine_C3H7NO2 [compartment C_s] + citrulline_C6H13N3O3 [cytosol]. HMR_5972, encoded by (SLC7A9) or (SLC7A6) or (SLC3A1).
- alanine_C3H7NO2 [compartment C_s] + H+_H [compartment C_s] → alanine_C3H7NO2 [cytosol] + H+_H [cytosol]. HMR_6372, encoded by (SLC36A1) or (SLC36A4).
- glutamine_C5H10N2O3 [compartment C_s] + H+_H [cytosol] + 2 Na+_Na [compartment C_s] → glutamine_C5H10N2O3 [cytosol] + H+_H [compartment C_s] + 2 Na+_Na [cytosol]. HMR_5310, encoded by (SLC38A5) or (SLC38A3).
- glutamine_C5H10N2O3 [cytosol] ⇌ glutamine_C5H10N2O3 [compartment C_s]. HMR_5078, encoded by (SLC7A2) or (SLC7A8) or (SLC7A5) or (SLC36A1) or (SLC7A1) or (SLC43A1) or (SLC7A7) or (SLC7A3) or (SLC43A2) or (SLC3A2).
- glutamine_C5H10N2O3 [compartment C_s] + Na+_Na [compartment C_s] → glutamine_C5H10N2O3 [cytosol] + Na+_Na [cytosol]. HMR_5308, encoded by (SLC6A15) or (ENSG00000087916) or (SLC1A5) or (SLC38A1) or (SLC38A2) or (SLC38A4) or (SLC6A19).
- glutamine_C5H10N2O3 [cytosol] + glycine_C2H5NO2 [compartment C_s] ⇌ glutamine_C5H10N2O3 [compartment C_s] + glycine_C2H5NO2 [cytosol]. HMR_5459, encoded by SLC7A5.
- glutamine_C5H10N2O3 [cytosol] + serine_C3H7NO3 [compartment C_s] ⇌ glutamine_C5H10N2O3 [compartment C_s] + serine_C3H7NO3 [cytosol]. HMR_5487, encoded by (SLC7A5) or (SLC7A10) or (SLC3A2).
- glutamine_C5H10N2O3 [cytosol] + methionine_C5H11NO2S [compartment C_s] ⇌ glutamine_C5H10N2O3 [compartment C_s] + methionine_C5H11NO2S [cytosol]. HMR_5488, encoded by SLC7A5.
- glutamine_C5H10N2O3 [cytosol] + tryptophan_C11H12N2O2 [compartment C_s] ⇌ glutamine_C5H10N2O3 [compartment C_s] + tryptophan_C11H12N2O2 [cytosol]. HMR_5489, encoded by SLC7A5.
- glutamine_C5H10N2O3 [cytosol] + phenylalanine_C9H11NO2 [compartment C_s] ⇌ glutamine_C5H10N2O3 [compartment C_s] + phenylalanine_C9H11NO2 [cytosol]. HMR_5490, encoded by SLC7A5.
- glutamine_C5H10N2O3 [cytosol] + tyrosine_C9H11NO3 [compartment C_s] ⇌ glutamine_C5H10N2O3 [compartment C_s] + tyrosine_C9H11NO3 [cytosol]. HMR_5491, encoded by SLC7A5.
- cysteine_C3H7NO2S [cytosol] + glutamine_C5H10N2O3 [compartment C_s] ⇌ cysteine_C3H7NO2S [compartment C_s] + glutamine_C5H10N2O3 [cytosol]. HMR_5492, encoded by (SLC7A5) or (SLC7A10) or (SLC3A2).
- cysteine_C3H7NO2S [compartment C_s] → cysteine_C3H7NO2S [cytosol]. HMR_5084, encoded by (SLC7A2) or (SLC7A8) or (SLC7A5) or (SLC36A1) or (SLC7A10) or (SLC7A1) or (SLC43A1) or (SLC7A7) or (SLC7A3) or (SLC43A2) or (SLC3A2).
- cysteine_C3H7NO2S [cytosol] + glycine_C2H5NO2 [compartment C_s] ⇌ cysteine_C3H7NO2S [compartment C_s] + glycine_C2H5NO2 [cytosol]. HMR_5465, encoded by (SLC7A8) or (SLC7A5) or (SLC3A2).
- cysteine_C3H7NO2S [cytosol] + serine_C3H7NO3 [compartment C_s] ⇌ cysteine_C3H7NO2S [compartment C_s] + serine_C3H7NO3 [cytosol]. HMR_5504, encoded by SLC7A5.
- cysteine_C3H7NO2S [cytosol] + methionine_C5H11NO2S [compartment C_s] ⇌ cysteine_C3H7NO2S [compartment C_s] + methionine_C5H11NO2S [cytosol]. HMR_5515, encoded by SLC7A5.
- cysteine_C3H7NO2S [cytosol] + tryptophan_C11H12N2O2 [compartment C_s] ⇌ cysteine_C3H7NO2S [compartment C_s] + tryptophan_C11H12N2O2 [cytosol]. HMR_5525, encoded by SLC7A5.
- cysteine_C3H7NO2S [cytosol] + phenylalanine_C9H11NO2 [compartment C_s] ⇌ cysteine_C3H7NO2S [compartment C_s] + phenylalanine_C9H11NO2 [cytosol]. HMR_5534, encoded by (SLC7A5) or (ABCA1).
- cysteine_C3H7NO2S [cytosol] + tyrosine_C9H11NO3 [compartment C_s] ⇌ cysteine_C3H7NO2S [compartment C_s] + tyrosine_C9H11NO3 [cytosol]. HMR_5542, encoded by SLC7A5.
- cysteine_C3H7NO2S [compartment C_s] + leucine_C6H13NO2 [cytosol] → cysteine_C3H7NO2S [cytosol] + leucine_C6H13NO2 [compartment C_s]. HMR_5550, encoded by (SLC7A9) or (SLC3A1).
- cysteine_C3H7NO2S [cytosol] + proline_C5H9NO2 [compartment C_s] ⇌ cysteine_C3H7NO2S [compartment C_s] + proline_C5H9NO2 [cytosol]. HMR_5551, encoded by SLC7A5.
- asparagine_C4H8N2O3 [cytosol] + cysteine_C3H7NO2S [compartment C_s] ⇌ asparagine_C4H8N2O3 [compartment C_s] + cysteine_C3H7NO2S [cytosol]. HMR_5552, encoded by SLC7A5.
- asparagine_C4H8N2O3 [compartment C_s] → asparagine_C4H8N2O3 [cytosol]. HMR_5088, encoded by (SLC7A2) or (SLC7A8) or (SLC7A5) or (SLC36A1) or (SLC7A1) or (SLC43A1) or (SLC7A7) or (SLC7A3) or (SLC43A2) or (SLC3A2).
- asparagine_C4H8N2O3 [cytosol] + glycine_C2H5NO2 [compartment C_s] ⇌ asparagine_C4H8N2O3 [compartment C_s] + glycine_C2H5NO2 [cytosol]. HMR_5468, encoded by SLC7A5.
- asparagine_C4H8N2O3 [compartment C_s] + Na+_Na [compartment C_s] → asparagine_C4H8N2O3 [cytosol] + Na+_Na [cytosol]. HMR_5311, encoded by (SLC6A15) or (ENSG00000087916) or (SLC38A1) or (SLC38A2) or (SLC38A4).
- asparagine_C4H8N2O3 [cytosol] + glutamine_C5H10N2O3 [compartment C_s] ⇌ asparagine_C4H8N2O3 [compartment C_s] + glutamine_C5H10N2O3 [cytosol]. HMR_5495, encoded by SLC7A5.
- asparagine_C4H8N2O3 [compartment C_s] + H+_H [cytosol] + 2 Na+_Na [compartment C_s] → asparagine_C4H8N2O3 [cytosol] + H+_H [compartment C_s] + 2 Na+_Na [cytosol]. HMR_5313, encoded by (SLC38A5) or (SLC38A3).
- asparagine_C4H8N2O3 [cytosol] + serine_C3H7NO3 [compartment C_s] ⇌ asparagine_C4H8N2O3 [compartment C_s] + serine_C3H7NO3 [cytosol]. HMR_5507, encoded by SLC7A5.
- asparagine_C4H8N2O3 [cytosol] + methionine_C5H11NO2S [compartment C_s] ⇌ asparagine_C4H8N2O3 [compartment C_s] + methionine_C5H11NO2S [cytosol]. HMR_5518, encoded by SLC7A5.
- asparagine_C4H8N2O3 [cytosol] + tryptophan_C11H12N2O2 [compartment C_s] ⇌ asparagine_C4H8N2O3 [compartment C_s] + tryptophan_C11H12N2O2 [cytosol]. HMR_5528, encoded by (SLC7A5) or (ABCA1).
- asparagine_C4H8N2O3 [cytosol] + phenylalanine_C9H11NO2 [compartment C_s] ⇌ asparagine_C4H8N2O3 [compartment C_s] + phenylalanine_C9H11NO2 [cytosol]. HMR_5537, encoded by (SLC7A5) or (ABCA1).
- asparagine_C4H8N2O3 [cytosol] + tyrosine_C9H11NO3 [compartment C_s] ⇌ asparagine_C4H8N2O3 [compartment C_s] + tyrosine_C9H11NO3 [cytosol]. HMR_5545, encoded by SLC7A5.
- asparagine_C4H8N2O3 [cytosol] + leucine_C6H13NO2 [compartment C_s] ⇌ asparagine_C4H8N2O3 [compartment C_s] + leucine_C6H13NO2 [cytosol]. HMR_5558, encoded by SLC7A5.
- asparagine_C4H8N2O3 [cytosol] + proline_C5H9NO2 [compartment C_s] ⇌ asparagine_C4H8N2O3 [compartment C_s] + proline_C5H9NO2 [cytosol]. HMR_5563, encoded by SLC7A5.
- asparagine_C4H8N2O3 [cytosol] + valine_C5H11NO2 [compartment C_s] ⇌ asparagine_C4H8N2O3 [compartment C_s] + valine_C5H11NO2 [cytosol]. HMR_5568, encoded by SLC7A5.
- asparagine_C4H8N2O3 [cytosol] + threonine_C4H9NO3 [compartment C_s] ⇌ asparagine_C4H8N2O3 [compartment C_s] + threonine_C4H9NO3 [cytosol]. HMR_5569, encoded by SLC7A5.
- asparagine_C4H8N2O3 [cytosol] + homoserine_C4H9NO3 [compartment C_s] ⇌ asparagine_C4H8N2O3 [compartment C_s] + homoserine_C4H9NO3 [cytosol]. HMR_5570, encoded by SLC7A5.
- asparagine_C4H8N2O3 [cytosol] + isoleucine_C6H13NO2 [compartment C_s] ⇌ asparagine_C4H8N2O3 [compartment C_s] + isoleucine_C6H13NO2 [cytosol]. HMR_5571, encoded by SLC7A5.
- asparagine_C4H8N2O3 [compartment C_s] + glycine_C2H5NO2 [cytosol] + Na+_Na [compartment C_s] → asparagine_C4H8N2O3 [cytosol] + glycine_C2H5NO2 [compartment C_s] + Na+_Na [cytosol]. HMR_5752, encoded by SLC7A6.
- asparagine_C4H8N2O3 [cytosol] + glycine_C2H5NO2 [compartment C_s] + Na+_Na [compartment C_s] → asparagine_C4H8N2O3 [compartment C_s] + glycine_C2H5NO2 [cytosol] + Na+_Na [cytosol]. HMR_5597, encoded by (SLC7A6) or (SLC7A5).
- asparagine_C4H8N2O3 [compartment C_s] + glutamine_C5H10N2O3 [cytosol] + Na+_Na [compartment C_s] → asparagine_C4H8N2O3 [cytosol] + glutamine_C5H10N2O3 [compartment C_s] + Na+_Na [cytosol]. HMR_5754, encoded by (SLC7A6) or (SLC1A5).
- asparagine_C4H8N2O3 [cytosol] + glutamine_C5H10N2O3 [compartment C_s] + Na+_Na [compartment C_s] → asparagine_C4H8N2O3 [compartment C_s] + glutamine_C5H10N2O3 [cytosol] + Na+_Na [cytosol]. HMR_5627, encoded by (SLC7A6) or (SLC1A5).
- asparagine_C4H8N2O3 [compartment C_s] + Na+_Na [compartment C_s] + serine_C3H7NO3 [cytosol] → asparagine_C4H8N2O3 [cytosol] + Na+_Na [cytosol] + serine_C3H7NO3 [compartment C_s]. HMR_5755, encoded by (SLC7A6) or (SLC1A5).
- asparagine_C4H8N2O3 [cytosol] + Na+_Na [compartment C_s] + serine_C3H7NO3 [compartment C_s] → asparagine_C4H8N2O3 [compartment C_s] + Na+_Na [cytosol] + serine_C3H7NO3 [cytosol]. HMR_5642, encoded by (SLC7A6) or (SLC1A5).
- asparagine_C4H8N2O3 [compartment C_s] + methionine_C5H11NO2S [cytosol] + Na+_Na [compartment C_s] → asparagine_C4H8N2O3 [cytosol] + methionine_C5H11NO2S [compartment C_s] + Na+_Na [cytosol]. HMR_5756, encoded by SLC7A6.
- asparagine_C4H8N2O3 [cytosol] + methionine_C5H11NO2S [compartment C_s] + Na+_Na [compartment C_s] → asparagine_C4H8N2O3 [compartment C_s] + methionine_C5H11NO2S [cytosol] + Na+_Na [cytosol]. HMR_5657, encoded by (SLC7A6) or (SLC7A5).
- asparagine_C4H8N2O3 [compartment C_s] + Na+_Na [compartment C_s] + tryptophan_C11H12N2O2 [cytosol] → asparagine_C4H8N2O3 [cytosol] + Na+_Na [cytosol] + tryptophan_C11H12N2O2 [compartment C_s]. HMR_5757, encoded by SLC7A6.
- asparagine_C4H8N2O3 [cytosol] + Na+_Na [compartment C_s] + tryptophan_C11H12N2O2 [compartment C_s] → asparagine_C4H8N2O3 [compartment C_s] + Na+_Na [cytosol] + tryptophan_C11H12N2O2 [cytosol]. HMR_5672, encoded by (SLC7A6) or (SLC7A5).
- asparagine_C4H8N2O3 [compartment C_s] + Na+_Na [compartment C_s] + phenylalanine_C9H11NO2 [cytosol] → asparagine_C4H8N2O3 [cytosol] + Na+_Na [cytosol] + phenylalanine_C9H11NO2 [compartment C_s]. HMR_5758, encoded by SLC7A6.
- asparagine_C4H8N2O3 [cytosol] + Na+_Na [compartment C_s] + phenylalanine_C9H11NO2 [compartment C_s] → asparagine_C4H8N2O3 [compartment C_s] + Na+_Na [cytosol] + phenylalanine_C9H11NO2 [cytosol]. HMR_5687, encoded by SLC7A6.
- asparagine_C4H8N2O3 [compartment C_s] + Na+_Na [compartment C_s] + tyrosine_C9H11NO3 [cytosol] → asparagine_C4H8N2O3 [cytosol] + Na+_Na [cytosol] + tyrosine_C9H11NO3 [compartment C_s]. HMR_5759, encoded by SLC7A6.
- asparagine_C4H8N2O3 [cytosol] + Na+_Na [compartment C_s] + tyrosine_C9H11NO3 [compartment C_s] → asparagine_C4H8N2O3 [compartment C_s] + Na+_Na [cytosol] + tyrosine_C9H11NO3 [cytosol]. HMR_5702, encoded by SLC7A6.
- asparagine_C4H8N2O3 [compartment C_s] + cysteine_C3H7NO2S [cytosol] + Na+_Na [compartment C_s] → asparagine_C4H8N2O3 [cytosol] + cysteine_C3H7NO2S [compartment C_s] + Na+_Na [cytosol]. HMR_5760, encoded by (SLC7A6) or (SLC1A5).
- asparagine_C4H8N2O3 [cytosol] + cysteine_C3H7NO2S [compartment C_s] + Na+_Na [compartment C_s] → asparagine_C4H8N2O3 [compartment C_s] + cysteine_C3H7NO2S [cytosol] + Na+_Na [cytosol]. HMR_5717, encoded by (SLC7A6) or (SLC1A5) or (SLC1A4).
- asparagine_C4H8N2O3 [compartment C_s] + leucine_C6H13NO2 [cytosol] + Na+_Na [compartment C_s] → asparagine_C4H8N2O3 [cytosol] + leucine_C6H13NO2 [compartment C_s] + Na+_Na [cytosol]. HMR_5761, encoded by SLC7A6.
- asparagine_C4H8N2O3 [cytosol] + leucine_C6H13NO2 [compartment C_s] + Na+_Na [compartment C_s] → asparagine_C4H8N2O3 [compartment C_s] + leucine_C6H13NO2 [cytosol] + Na+_Na [cytosol]. HMR_5732, encoded by SLC7A6.
- asparagine_C4H8N2O3 [compartment C_s] + Na+_Na [compartment C_s] + proline_C5H9NO2 [cytosol] → asparagine_C4H8N2O3 [cytosol] + Na+_Na [cytosol] + proline_C5H9NO2 [compartment C_s]. HMR_5762, encoded by SLC7A6.
- asparagine_C4H8N2O3 [cytosol] + Na+_Na [compartment C_s] + proline_C5H9NO2 [compartment C_s] → asparagine_C4H8N2O3 [compartment C_s] + Na+_Na [cytosol] + proline_C5H9NO2 [cytosol]. HMR_5747, encoded by SLC7A6.
- asparagine_C4H8N2O3 [compartment C_s] + Na+_Na [compartment C_s] + valine_C5H11NO2 [cytosol] → asparagine_C4H8N2O3 [cytosol] + Na+_Na [cytosol] + valine_C5H11NO2 [compartment C_s]. HMR_5763, encoded by SLC7A6.
- asparagine_C4H8N2O3 [cytosol] + Na+_Na [compartment C_s] + valine_C5H11NO2 [compartment C_s] → asparagine_C4H8N2O3 [compartment C_s] + Na+_Na [cytosol] + valine_C5H11NO2 [cytosol]. HMR_5778, encoded by SLC7A6.
- asparagine_C4H8N2O3 [compartment C_s] + Na+_Na [compartment C_s] + threonine_C4H9NO3 [cytosol] → asparagine_C4H8N2O3 [cytosol] + Na+_Na [cytosol] + threonine_C4H9NO3 [compartment C_s]. HMR_5764, encoded by (SLC7A6) or (SLC1A5).